One subsystem of Gut microbiome atlas model msp_0674, a genome-scale metabolic model of [Eubacterium] sp. 2789STDY5834909 (metagenomic species pangenome msp_0674): 10 reactions.
The model file names no subsystems; reactions are grouped by the subsystem or pathway that their identifiers have in BiGG, VMH, KEGG or MetaCyc, so a group may be only a fragment of its pathway.

1. sn-Glycero-3-phosphocholine glycerophosphohydrolase, EC 3.1.4.2, 3.1.4.46
   H2O + Glycerophosphocholine → Glycerol-3-phosphate + Choline  (cytosol)

2. sn-Glycerol-3-phosphate:(acceptor) 2-oxidoreductase, EC 1.1.99.5
   FAD + Glycerol-3-phosphate ⇌ Glycerone-phosphate + FADH2  (cytosol)

3. sn-Glycerol-3-phosphate:NADP+ 2-oxidoreductase, EC 1.1.1.261, 1.1.1.94
   NADPH + H+ + Glycerone-phosphate → NADP + Glycerol-3-phosphate  (cytosol)

4. CTP:sn-glycerol-3-phosphate cytidylyltransferase, EC 2.7.7.39
   CTP + Glycerol-3-phosphate ⇌ PPi + CDPglycerol  (cytosol)

5. CDPdiacylglycerol:sn-glycerol-3-phosphate 3-phosphatidyltransferase, EC 2.7.8.5
   Glycerol-3-phosphate + CDP-diacylglycerol → CMP + Phosphatidylglycerophosphate  (cytosol)

6. sn-Glycero-3-phosphoethanolamine glycerophosphohydrolase, EC 3.1.4.2, 3.1.4.46
   H2O + Glycerophosphoethanolamine → Glycerol-3-phosphate + Aminoethanol  (cytosol)

7. CTP:choline-phosphate cytidylyltransferase, EC 2.7.7.15
   CTP + Phosphocholine ⇌ PPi + CDPcholine  (cytosol)

8. CTP:phosphatidate cytidyltransferase, EC 2.7.7.41
   CTP + 1,2-diacyl-sn-glycerol 3-phosphate ⇌ PPi + CDP-diacylglycerol  (cytosol)

9. Phsophatidyl-L-serine carboxy-lyase, EC 4.1.1.65
   H+ + ps_BS → CO2 + Phosphatidylethanolamine  (cytosol)

10. cardiolipin synthase, EC 2.7.8.-
   2 Phosphatidylglycerol ⇌ Glycerol + Cardiolipin  (cytosol)

Subsystem: Glycerophospholipid metabolism